AGORA2 Carnobacterium maltaricum DSM 20722: Glyoxylate and dicarboxylate metabolism
Organism: Carnobacterium maltaricum DSM 20722
3 reactions and 2 genes.
Reactions are grouped by the subsystem they have in other AGORA2 strains.

1. Phosphoglycolate Phosphatase, EC 3.1.3.18
   2-phosphonatoglycolate(3-) + Water -> glycolate + hydrogenphosphate  (cytoplasm)
   Genes: IV75_RS04600

2. tartronate semialdehyde reductase irreversible
   2-Hydroxy-3-oxopropanoate + proton + Nicotinamide adenine dinucleotide - reduced -> D-glycerate + Nicotinamide adenine dinucleotide  (cytoplasm)
   Genes: IV75_RS10730

3. tartronate semialdehyde reductase, NADP, EC 1.1.1.60
   2-Hydroxy-3-oxopropanoate + proton + Nicotinamide adenine dinucleotide phosphate - reduced <-> D-glycerate + Nicotinamide adenine dinucleotide phosphate  (cytoplasm)
   Genes: IV75_RS10730